Lipoic acid metabolism in Mycobacterium sp. MOTT36Y
Subsystem of Path2Models BMID000000142754, a genome-scale metabolic model of Mycobacterium sp. MOTT36Y. It holds 4 reactions and 2 genes.
The model assigns no subsystems; reactions are grouped by the KEGG pathway of their KEGG reaction, so a group may be only a fragment of its pathway. Arrows are two-way because the pipeline did not curate directions.

1. protein N6-(octanoyl)lysine:sulfur sulfurtransferase (MNXR60506_i), EC 2.8.1.8
   2 5'-deoxyadenosine + 2 L-methionine zwitterion + a [lipoyl-carrier protein] N6-lipoyl-L-lysine <-> 2 S-adenosyl-L-methionine + Protein N6-(octanoyl)lysine + 2 a sulfur acceptor  (intracellular)
   Genes: W7S_10550

2. octanoyl-[acp]:protein N6-octanoyltransferase (MNXR48828_i), EC 2.3.1.181
   apoprotein + octanoyl-[acyl-carrier protein] <-> Protein N6-(octanoyl)lysine + holo-[acyl-carrier protein]  (intracellular)
   Genes: W7S_10555

3. lipoyl-[acp]:protein N6-lipoyltransferase (MNXR60508_i), EC 2.3.1.181
   holo-[acyl-carrier protein] + a [lipoyl-carrier protein] N6-lipoyl-L-lysine <-> Lipoyl-[acp] + apoprotein  (intracellular)
   Genes: W7S_10555

4. octanoyl-[acp]:sulfur sulfurtransferase (MNXR60507_i), EC 2.8.1.8
   2 5'-deoxyadenosine + 2 L-methionine zwitterion + Lipoyl-[acp] <-> 2 S-adenosyl-L-methionine + 2 a sulfur acceptor + octanoyl-[acyl-carrier protein]  (intracellular)
   Genes: W7S_10550

Genes: W7S_10550, W7S_10555